1017.4 (emmamglass/ProbioticsAndWomensHealth): Exchange and demand reactions
Organism: Capnocytophaga gingivalis
49 reactions.

Boundary reactions, extracellular, both ways: Fe2+; Oxaloacetate; L-Methionine; L-Histidine; Deoxyadenosine; Citrate; D-Fructose; Mn2+; L-Tyrosine; Ca2+; L-Cysteine; Cl-; BIOT; Folate; Mg; Co2+; K+; L-Phenylalanine; L-Alanine; PAN; L-Leucine; Pyridoxol; L-Threonine; Phosphate; Riboflavin; Sulfate; Thiamin; Na+; Tetrathionate; L-Proline; L-Valine; Citrulline; Deoxycytidine; L-Tryptophan; H+; H2O; Sulfite; methymenaquinol 7; L-Arginine; L-Asparagine; L-Aspartate; L-Glutamine; L-Glutamate; Glycine; L-Isoleucine; L-Lysine; L-Serine; D-Glucose.

Boundary reactions, cytosol, leaves the system: Biomass.